Biosynthesis of amino acids - Dendrobium catenatum
KEGG pathway dct01230
Organism: Dendrobium catenatum (Eukaryotes > Plants > Monocots > Orchid family)
Projected from a reference pathway through KEGG orthologs, so not all of it need apply to this organism.
Class: Pathway map

[Valine/isoleucine biosynthesis, pyruvate => valine / 2-oxobutanoate => isoleucine (module M00019, complete in this genome)]
(1) Pyruvate => (S)-2-Acetolactate. (S)-2-Acetolactate + CO2 <=> 2 Pyruvate (R00226, EC 2.2.1.6). Catalysed by acetolactate synthase I/II/III large subunit: 110108185; acetolactate synthase I/III small subunit: 110101466.
(2) (S)-2-Acetolactate <=> 3-Hydroxy-3-methyl-2-oxobutanoic acid (R05071, EC 1.1.1.86). Catalysed by ketol-acid reductoisomerase: 110092277.
(3) 3-Hydroxy-3-methyl-2-oxobutanoic acid => (R)-2,3-Dihydroxy-3-methylbutanoate. (R)-2,3-Dihydroxy-3-methylbutanoate + NADP+ <=> 3-Hydroxy-3-methyl-2-oxobutanoic acid + NADPH + H+ (R04440, EC 1.1.1.86). Catalysed by ketol-acid reductoisomerase: 110092277.
* Alternative to steps 2-3: (S)-2-Acetolactate => (R)-2,3-Dihydroxy-3-methylbutanoate. (R)-2,3-Dihydroxy-3-methylbutanoate + NADP+ <=> (S)-2-Acetolactate + NADPH + H+ (R04439, EC 1.1.1.86). Catalysed by ketol-acid reductoisomerase: 110092277.
(4) (R)-2,3-Dihydroxy-3-methylbutanoate => 3-Methyl-2-oxobutanoic acid. (R)-2,3-Dihydroxy-3-methylbutanoate <=> 3-Methyl-2-oxobutanoic acid + H2O (R04441, EC 4.2.1.9). Catalysed by dihydroxy-acid dehydratase: 110097916.
(5) 3-Methyl-2-oxobutanoic acid <=> L-Valine. L-Valine + 2-Oxoglutarate <=> 3-Methyl-2-oxobutanoic acid + L-Glutamate (R01214, EC 2.6.1.42). Catalysed by branched-chain amino acid aminotransferase: 110110320, 110114244, 110114260.
(6) New starting compound: 2-Oxobutanoate => (S)-2-Aceto-2-hydroxybutanoate. Pyruvate + 2-Oxobutanoate <=> (S)-2-Aceto-2-hydroxybutanoate + CO2 (R08648, EC 2.2.1.6). Catalysed by acetolactate synthase I/II/III large subunit: 110108185; acetolactate synthase I/III small subunit: 110101466.
(7) (S)-2-Aceto-2-hydroxybutanoate <=> (R)-3-Hydroxy-3-methyl-2-oxopentanoate (R05069, EC 1.1.1.86). Catalysed by ketol-acid reductoisomerase: 110092277.
(8) (R)-3-Hydroxy-3-methyl-2-oxopentanoate => (R)-2,3-Dihydroxy-3-methylpentanoate. (R)-2,3-Dihydroxy-3-methylpentanoate + NADP+ <=> (R)-3-Hydroxy-3-methyl-2-oxopentanoate + NADPH + H+ (R05068, EC 1.1.1.86). Catalysed by ketol-acid reductoisomerase: 110092277.
(9) (R)-2,3-Dihydroxy-3-methylpentanoate => (S)-3-Methyl-2-oxopentanoic acid. (R)-2,3-Dihydroxy-3-methylpentanoate <=> (S)-3-Methyl-2-oxopentanoic acid + H2O (R05070, EC 4.2.1.9). Catalysed by dihydroxy-acid dehydratase: 110097916.
(10) (S)-3-Methyl-2-oxopentanoic acid <=> L-Isoleucine. L-Isoleucine + 2-Oxoglutarate <=> (S)-3-Methyl-2-oxopentanoic acid + L-Glutamate (R02199, EC 2.6.1.42). Catalysed by branched-chain amino acid aminotransferase: 110110320, 110114244, 110114260.

[Lysine biosynthesis, DAP aminotransferase pathway, aspartate => lysine (module M00527, complete in this genome)]
(1) L-Aspartate => 4-Phospho-L-aspartate. ATP + L-Aspartate <=> ADP + 4-Phospho-L-aspartate (R00480, EC 2.7.2.4). Catalysed by aspartate kinase: 110100116, 110109059; bifunctional aspartokinase / homoserine dehydrogenase 1: 110111250.
(2) 4-Phospho-L-aspartate => L-Aspartate 4-semialdehyde. L-Aspartate 4-semialdehyde + Orthophosphate + NADP+ <=> 4-Phospho-L-aspartate + NADPH + H+ (R02291, EC 1.2.1.11). Catalysed by aspartate-semialdehyde dehydrogenase: 110106358.
(3) L-Aspartate 4-semialdehyde => (2S,4S)-4-Hydroxy-2,3,4,5-tetrahydrodipicolinate. L-Aspartate 4-semialdehyde + Pyruvate <=> (2S,4S)-4-Hydroxy-2,3,4,5-tetrahydrodipicolinate + H2O (R10147, EC 4.3.3.7). Catalysed by 4-hydroxy-tetrahydrodipicolinate synthase: 110101921, 110116662.
(4) (2S,4S)-4-Hydroxy-2,3,4,5-tetrahydrodipicolinate => 2,3,4,5-Tetrahydrodipicolinate. 2,3,4,5-Tetrahydrodipicolinate + NAD+ + H2O <=> (2S,4S)-4-Hydroxy-2,3,4,5-tetrahydrodipicolinate + NADH + H+ (R04198, EC 1.17.1.8). Catalysed by 4-hydroxy-tetrahydrodipicolinate reductase: 110104316. Alternatively: 2,3,4,5-Tetrahydrodipicolinate + NADP+ + H2O <=> (2S,4S)-4-Hydroxy-2,3,4,5-tetrahydrodipicolinate + NADPH + H+ (R04199, EC 1.17.1.8). Catalysed by 4-hydroxy-tetrahydrodipicolinate reductase: 110104316.
(5) 2,3,4,5-Tetrahydrodipicolinate => LL-2,6-Diaminoheptanedioate. LL-2,6-Diaminoheptanedioate + 2-Oxoglutarate <=> 2,3,4,5-Tetrahydrodipicolinate + L-Glutamate + H2O (R07613, EC 2.6.1.83). Catalysed by LL-diaminopimelate aminotransferase: 110094629, 110095072, 110115525.
(6) LL-2,6-Diaminoheptanedioate <=> meso-2,6-Diaminoheptanedioate (R02735, EC 5.1.1.7). Catalysed by diaminopimelate epimerase: 110095038, 110105564.
(7) meso-2,6-Diaminoheptanedioate => L-Lysine. meso-2,6-Diaminoheptanedioate <=> L-Lysine + CO2 (R00451, EC 4.1.1.20). Catalysed by diaminopimelate decarboxylase: 110111035.

[Histidine biosynthesis, PRPP => histidine (module M00026, complete in this genome)]
(1) 5-Phospho-alpha-D-ribose 1-diphosphate => 1-(5-Phospho-D-ribosyl)-ATP. 1-(5-Phospho-D-ribosyl)-ATP + Diphosphate <=> ATP + 5-Phospho-alpha-D-ribose 1-diphosphate (R01071, EC 2.4.2.17). Catalysed by ATP phosphoribosyltransferase: 110106998.
(2) 1-(5-Phospho-D-ribosyl)-ATP => Phosphoribosyl-AMP. 1-(5-Phospho-D-ribosyl)-ATP + H2O <=> Phosphoribosyl-AMP + Diphosphate (R04035, EC 3.6.1.31). Catalysed by phosphoribosyl-AMP cyclohydrolase / phosphoribosyl-ATP pyrophosphohydrolase: 110107840.
(3) Phosphoribosyl-AMP => 5-(5-Phospho-D-ribosylaminoformimino)-1-(5-phosphoribosyl)-imidazole-4-carboxamide. Phosphoribosyl-AMP + H2O <=> 5-(5-Phospho-D-ribosylaminoformimino)-1-(5-phosphoribosyl)-imidazole-4-carboxamide (R04037, EC 3.5.4.19). Catalysed by phosphoribosyl-AMP cyclohydrolase / phosphoribosyl-ATP pyrophosphohydrolase: 110107840.
(4) 5-(5-Phospho-D-ribosylaminoformimino)-1-(5-phosphoribosyl)-imidazole-4-carboxamide <=> N-(5'-Phospho-D-1'-ribulosylformimino)-5-amino-1-(5''-phospho-D-ribosyl)-4-imidazolecarboxamide (R04640, EC 5.3.1.16). Catalysed by phosphoribosylformimino-5-aminoimidazole carboxamide ribotide isomerase: 110093437.
(5) N-(5'-Phospho-D-1'-ribulosylformimino)-5-amino-1-(5''-phospho-D-ribosyl)-4-imidazolecarboxamide => D-erythro-1-(Imidazol-4-yl)glycerol 3-phosphate. N-(5'-Phospho-D-1'-ribulosylformimino)-5-amino-1-(5''-phospho-D-ribosyl)-4-imidazolecarboxamide + L-Glutamine <=> D-erythro-1-(Imidazol-4-yl)glycerol 3-phosphate + 1-(5'-Phosphoribosyl)-5-amino-4-imidazolecarboxamide + L-Glutamate (R04558, EC 4.3.2.10). Catalysed by imidazole glycerol-phosphate synthase: 110108423.
(6) D-erythro-1-(Imidazol-4-yl)glycerol 3-phosphate => 3-(Imidazol-4-yl)-2-oxopropyl phosphate. D-erythro-1-(Imidazol-4-yl)glycerol 3-phosphate <=> 3-(Imidazol-4-yl)-2-oxopropyl phosphate + H2O (R03457, EC 4.2.1.19). Catalysed by imidazoleglycerol-phosphate dehydratase: 110102886.
(7) 3-(Imidazol-4-yl)-2-oxopropyl phosphate => L-Histidinol phosphate. L-Histidinol phosphate + 2-Oxoglutarate <=> 3-(Imidazol-4-yl)-2-oxopropyl phosphate + L-Glutamate (R03243, EC 2.6.1.9). Catalysed by histidinol-phosphate aminotransferase: 110114440.
(8) L-Histidinol phosphate => L-Histidinol. L-Histidinol phosphate + H2O <=> L-Histidinol + Orthophosphate (R03013, EC 3.1.3.15). Catalysed by inositol-phosphate phosphatase / L-galactose 1-phosphate phosphatase / histidinol-phosphatase: 110107577.
(9) L-Histidinol => L-Histidinal. L-Histidinol + NAD+ <=> L-Histidinal + NADH + H+ (R03012, EC 1.1.1.23). Catalysed by histidinol dehydrogenase: 110109940.
(10) L-Histidinal => L-Histidine. L-Histidinal + H2O + NAD+ <=> L-Histidine + NADH + H+ (R01163, EC 1.1.1.23). Catalysed by histidinol dehydrogenase: 110109940.

[Methionine biosynthesis, aspartate => homoserine => methionine (module M00017, complete in this genome)]
(1) L-Aspartate => 4-Phospho-L-aspartate. Reaction R00480 (110100116, 110109059, 110111250), as in step 1 of module M00527.
(2) 4-Phospho-L-aspartate => L-Aspartate 4-semialdehyde. Reaction R02291 (110106358), as in step 2 of module M00527.
(3) L-Aspartate 4-semialdehyde => L-Homoserine. L-Homoserine + NAD+ <=> L-Aspartate 4-semialdehyde + NADH + H+ (R01773, EC 1.1.1.3). Catalysed by homoserine dehydrogenase: 110104521; bifunctional aspartokinase / homoserine dehydrogenase 1: 110111250. Alternatively: L-Homoserine + NADP+ <=> L-Aspartate 4-semialdehyde + NADPH + H+ (R01775, EC 1.1.1.3). Catalysed by homoserine dehydrogenase: 110104521; bifunctional aspartokinase / homoserine dehydrogenase 1: 110111250.
(4) L-Homoserine => O-Succinyl-L-homoserine. Reaction R01777. No gene is listed for this step.
(5) O-Succinyl-L-homoserine => L-Cystathionine. O-Succinyl-L-homoserine + L-Cysteine <=> L-Cystathionine + Succinate (R03260, EC 2.5.1.48). Catalysed by cystathionine gamma-synthase: 110094736.
(6) From the product of step 3: L-Homoserine => O-Phospho-L-homoserine. ATP + L-Homoserine <=> ADP + O-Phospho-L-homoserine (R01771, EC 2.7.1.39). Catalysed by homoserine kinase: 110103576, 110115586.
(7) O-Phospho-L-homoserine => L-Cystathionine. O-Phospho-L-homoserine + L-Cysteine <=> L-Cystathionine + Orthophosphate (R13363, EC 2.5.1.160). Catalysed by plant cystathionine gamma-synthase: 110094736.
(8) L-Cystathionine => L-Homocysteine. L-Cystathionine + H2O <=> L-Homocysteine + Ammonia + Pyruvate (R01286, EC 4.4.1.13). Catalysed by cysteine-S-conjugate beta-lyase: 110113326.
(9) L-Homocysteine => L-Methionine. 5-Methyltetrahydropteroyltri-L-glutamate + L-Homocysteine <=> Tetrahydropteroyltri-L-glutamate + L-Methionine (R04405, EC 2.1.1.14). Catalysed by 5-methyltetrahydropteroyltriglutamate--homocysteine methyltransferase: 110093667, 110102837.

[Shikimate pathway, phosphoenolpyruvate + erythrose-4P => chorismate (module M00022, complete in this genome)]
(1) Phosphoenolpyruvate + D-Erythrose 4-phosphate => 2-Dehydro-3-deoxy-D-arabino-heptonate 7-phosphate. Phosphoenolpyruvate + D-Erythrose 4-phosphate + H2O <=> 2-Dehydro-3-deoxy-D-arabino-heptonate 7-phosphate + Orthophosphate (R01826, EC 2.5.1.54). Catalysed by 3-deoxy-7-phosphoheptulonate synthase: 110107813, 110109170, 110114865.
(2) 2-Dehydro-3-deoxy-D-arabino-heptonate 7-phosphate => 3-Dehydroquinate. 2-Dehydro-3-deoxy-D-arabino-heptonate 7-phosphate <=> 3-Dehydroquinate + Orthophosphate (R03083, EC 4.2.3.4). Catalysed by 3-dehydroquinate synthase: 110103066.
(3) 3-Dehydroquinate => 3-Dehydroshikimate. 3-Dehydroquinate <=> 3-Dehydroshikimate + H2O (R03084, EC 4.2.1.10). Catalysed by 3-dehydroquinate dehydratase / shikimate dehydrogenase: 110097990.
(4) 3-Dehydroshikimate => Shikimate. Shikimate + NADP+ <=> 3-Dehydroshikimate + NADPH + H+ (R02413, EC 1.1.1.25). Catalysed by 3-dehydroquinate dehydratase / shikimate dehydrogenase: 110097990.
(5) Shikimate => Shikimate 3-phosphate. ATP + Shikimate <=> ADP + Shikimate 3-phosphate (R02412, EC 2.7.1.71). Catalysed by shikimate kinase: 110107828.
(6) Shikimate 3-phosphate => 5-O-(1-Carboxyvinyl)-3-phosphoshikimate. Phosphoenolpyruvate + Shikimate 3-phosphate <=> Orthophosphate + 5-O-(1-Carboxyvinyl)-3-phosphoshikimate (R03460, EC 2.5.1.19). Catalysed by 3-phosphoshikimate 1-carboxyvinyltransferase: 110100578.
(7) 5-O-(1-Carboxyvinyl)-3-phosphoshikimate => Chorismate. 5-O-(1-Carboxyvinyl)-3-phosphoshikimate <=> Chorismate + Orthophosphate (R01714, EC 4.2.3.5). Catalysed by chorismate synthase: 110113251.

[Tryptophan biosynthesis, chorismate => tryptophan (module M00023, complete in this genome)]
(1) Chorismate => Anthranilate. Chorismate + Ammonia <=> Anthranilate + Pyruvate + H2O (R00985, EC 4.1.3.27). Catalysed by anthranilate synthase component I: 110095075, 110097850, 110104411; anthranilate synthase component II: 110110550, 110113585, 110115345. Alternatively: Chorismate + L-Glutamine <=> Anthranilate + Pyruvate + L-Glutamate (R00986, EC 4.1.3.27). Catalysed by anthranilate synthase component I: 110095075, 110097850, 110104411; anthranilate synthase component II: 110110550, 110113585, 110115345.
(2) Anthranilate => N-(5-Phospho-D-ribosyl)anthranilate. N-(5-Phospho-D-ribosyl)anthranilate + Diphosphate <=> Anthranilate + 5-Phospho-alpha-D-ribose 1-diphosphate (R01073, EC 2.4.2.18). Catalysed by anthranilate phosphoribosyltransferase: 110095047.
(3) N-(5-Phospho-D-ribosyl)anthranilate <=> 1-(2-Carboxyphenylamino)-1-deoxy-D-ribulose 5-phosphate (R03509, EC 5.3.1.24). Catalysed by phosphoribosylanthranilate isomerase: 110115055.
(4) 1-(2-Carboxyphenylamino)-1-deoxy-D-ribulose 5-phosphate => Indoleglycerol phosphate. 1-(2-Carboxyphenylamino)-1-deoxy-D-ribulose 5-phosphate <=> Indoleglycerol phosphate + CO2 + H2O (R03508, EC 4.1.1.48). Catalysed by indole-3-glycerol phosphate synthase: 110109007.
(5) Indoleglycerol phosphate => L-Tryptophan. L-Serine + Indoleglycerol phosphate <=> L-Tryptophan + D-Glyceraldehyde 3-phosphate + H2O (R02722, EC 4.2.1.20). Catalysed by tryptophan synthase alpha chain: 110109238, 110110479; tryptophan synthase beta chain: 110114400.

[Ornithine biosynthesis, glutamate => ornithine (module M00028, complete in this genome)]
(1) L-Glutamate => N-Acetyl-L-glutamate. Acetyl-CoA + L-Glutamate <=> CoA + N-Acetyl-L-glutamate (R00259, EC 2.3.1.1). Catalysed by glutamate N-acetyltransferase / amino-acid N-acetyltransferase: 110107272; amino-acid N-acetyltransferase: 110098320, 110113671.
(2) N-Acetyl-L-glutamate => N-Acetyl-L-glutamate 5-phosphate. ATP + N-Acetyl-L-glutamate <=> ADP + N-Acetyl-L-glutamate 5-phosphate (R02649, EC 2.7.2.8). Catalysed by acetylglutamate kinase: 110107775.
(3) N-Acetyl-L-glutamate 5-phosphate => N-Acetyl-L-glutamate 5-semialdehyde. N-Acetyl-L-glutamate 5-semialdehyde + Orthophosphate + NADP+ <=> N-Acetyl-L-glutamate 5-phosphate + NADPH + H+ (R03443, EC 1.2.1.38). Catalysed by N-acetyl-gamma-glutamyl-phosphate reductase: 110110234.
(4) N-Acetyl-L-glutamate 5-semialdehyde => N-Acetylornithine. N-Acetylornithine + 2-Oxoglutarate <=> N-Acetyl-L-glutamate 5-semialdehyde + L-Glutamate (R02283, EC 2.6.1.11). Catalysed by acetylornithine aminotransferase: 110111622.
(5) N-Acetylornithine => L-Ornithine. N-Acetylornithine + H2O <=> Acetate + L-Ornithine (R00669, EC 3.5.1.14, 3.5.1.16). Catalysed by acetylornithine deacetylase: 110107705, 110116331; aminoacylase: 110099803, 110100754, 110101417. Alternatively: N-Acetylornithine + L-Glutamate <=> L-Ornithine + N-Acetyl-L-glutamate (R02282, EC 2.3.1.35). Catalysed by glutamate N-acetyltransferase / amino-acid N-acetyltransferase: 110107272.

[Glycolysis, core module involving three-carbon compounds (module M00002, complete in this genome)]
(1) Glycerone phosphate <=> D-Glyceraldehyde 3-phosphate. D-Glyceraldehyde 3-phosphate <=> Glycerone phosphate (R01015, EC 5.3.1.1). Catalysed by triosephosphate isomerase (TIM): 110099935, 110104302, 110108890.
(2) D-Glyceraldehyde 3-phosphate <=> 3-Phospho-D-glyceroyl phosphate. D-Glyceraldehyde 3-phosphate + Orthophosphate + NAD+ <=> 3-Phospho-D-glyceroyl phosphate + NADH + H+ (R01061, EC 1.2.1.12). Catalysed by glyceraldehyde 3-phosphate dehydrogenase (phosphorylating): 110096685, 110109552.
(3) 3-Phospho-D-glyceroyl phosphate <=> 3-Phospho-D-glycerate. ATP + 3-Phospho-D-glycerate <=> ADP + 3-Phospho-D-glyceroyl phosphate (R01512, EC 2.7.2.3). Catalysed by phosphoglycerate kinase: 110096589, 110098427, 110102223, 110112229.
(4) 3-Phospho-D-glycerate <=> 2-Phospho-D-glycerate. 2-Phospho-D-glycerate <=> 3-Phospho-D-glycerate (R01518, EC 5.4.2.11, 5.4.2.12). Catalysed by 2,3-bisphosphoglycerate-dependent phosphoglycerate mutase: 110105853; 2,3-bisphosphoglycerate-independent phosphoglycerate mutase: 110104563; 2,3-bisphosphoglycerate-dependent phosphoglycerate mutase: 110102974.
(5) 2-Phospho-D-glycerate <=> Phosphoenolpyruvate. 2-Phospho-D-glycerate <=> Phosphoenolpyruvate + H2O (R00658, EC 4.2.1.11). Catalysed by enolase 1/2/3: 110097543, 110100584, 110106793, 110113386.
(6) Phosphoenolpyruvate => Pyruvate. ATP + Pyruvate <=> ADP + Phosphoenolpyruvate (R00200, EC 2.7.1.40). Catalysed by pyruvate kinase: 110092321, 110094639, 110095575, 110096390, 110098230, 110110029, 110110096, 110112059, 110113497, 110113902, 110115777, 110115975.

[Pentose phosphate pathway, non-oxidative phase, fructose-6P => ribose-5P (module M00007, complete in this genome)]
(1) D-Fructose 6-phosphate + D-Glyceraldehyde 3-phosphate <=> D-Erythrose 4-phosphate + D-Xylulose 5-phosphate (R01067, EC 2.2.1.1). Catalysed by transketolase: 110100579, 110106790, 110115773.
(2) D-Erythrose 4-phosphate + D-Fructose 6-phosphate <=> Sedoheptulose 7-phosphate + D-Glyceraldehyde 3-phosphate. Sedoheptulose 7-phosphate + D-Glyceraldehyde 3-phosphate <=> D-Erythrose 4-phosphate + D-Fructose 6-phosphate (R08575, EC 2.2.1.2). Catalysed by transaldolase: 110096380, 110114914.
(3) Sedoheptulose 7-phosphate + D-Glyceraldehyde 3-phosphate <=> D-Ribose 5-phosphate + D-Xylulose 5-phosphate (R01641, EC 2.2.1.1). Catalysed by transketolase: 110100579, 110106790, 110115773.
(4) D-Xylulose 5-phosphate <=> D-Ribulose 5-phosphate. D-Ribulose 5-phosphate <=> D-Xylulose 5-phosphate (R01529, EC 5.1.3.1). Catalysed by ribulose-phosphate 3-epimerase: 110101448, 110108613.
(5) D-Ribulose 5-phosphate <=> D-Ribose 5-phosphate. D-Ribose 5-phosphate <=> D-Ribulose 5-phosphate (R01056, EC 5.3.1.6). Catalysed by ribose 5-phosphate isomerase A: 110093699, 110098574, 110100592, 110103615.

[Citrate cycle, first carbon oxidation, oxaloacetate => 2-oxoglutarate (module M00010, complete in this genome)]
(1) Oxaloacetate + Acetyl-CoA => Citrate. Citrate + CoA <=> Acetyl-CoA + H2O + Oxaloacetate (R00351, EC 2.3.3.1). Catalysed by citrate synthase: 110093083, 110097853.
(2) Citrate => Isocitrate. Citrate <=> cis-Aconitate + H2O (R01325, EC 4.2.1.3). Catalysed by aconitate hydratase: 110096828, 110098866, 110106038, 110116767. Then: Isocitrate <=> cis-Aconitate + H2O (R01900, EC 4.2.1.3). Catalysed by aconitate hydratase: 110096828, 110098866, 110106038, 110116767. Alternatively: Citrate <=> Isocitrate (R01324, EC 4.2.1.3). Catalysed by aconitate hydratase: 110096828, 110098866, 110106038, 110116767.
(3) Isocitrate => 2-Oxoglutarate. Isocitrate + NADP+ <=> Oxalosuccinate + NADPH + H+ (R01899, EC 1.1.1.42). Catalysed by isocitrate dehydrogenase: 110092234, 110100741, 110108482. Then: Oxalosuccinate <=> 2-Oxoglutarate + CO2 (R00268, EC 1.1.1.42). Catalysed by isocitrate dehydrogenase: 110092234, 110100741, 110108482. Alternatively: Isocitrate + NADP+ <=> 2-Oxoglutarate + CO2 + NADPH + H+ (R00267, EC 1.1.1.42). Catalysed by isocitrate dehydrogenase: 110092234, 110100741, 110108482. Alternatively: Isocitrate + NAD+ <=> 2-Oxoglutarate + CO2 + NADH + H+ (R00709, EC 1.1.1.41). Catalysed by isocitrate dehydrogenase (NAD+): 110093215, 110102007, 110114030.

[Phenylalanine biosynthesis, chorismate => arogenate => phenylalanine (module M00910, complete in this genome)]
(1) Chorismate <=> Prephenate (R01715, EC 5.4.99.5). Catalysed by chorismate mutase: 110093101, 110102309, 110109207.
(2) Prephenate => L-Arogenate. Oxaloacetate + L-Arogenate <=> L-Aspartate + Prephenate (R01731, EC 2.6.1.78). Catalysed by bifunctional aspartate aminotransferase and glutamate/aspartate-prephenate aminotransferase: 110116229. Alternatively: L-Arogenate + 2-Oxoglutarate <=> Prephenate + L-Glutamate (R07276, EC 2.6.1.79). Catalysed by bifunctional aspartate aminotransferase and glutamate/aspartate-prephenate aminotransferase: 110116229.
(3) L-Arogenate => L-Phenylalanine. L-Arogenate <=> L-Phenylalanine + H2O + CO2 (R00691, EC 4.2.1.51, 4.2.1.91). Catalysed by arogenate/prephenate dehydratase: 110092730, 110093331, 110098535, 110110711.

[Serine biosynthesis, glycerate-3P => serine (module M00020, complete in this genome)]
(1) 3-Phospho-D-glycerate <=> 3-Phosphonooxypyruvate. 3-Phospho-D-glycerate + NAD+ <=> 3-Phosphonooxypyruvate + NADH + H+ (R01513, EC 1.1.1.95). Catalysed by D-3-phosphoglycerate dehydrogenase / 2-oxoglutarate reductase: 110096817.
(2) 3-Phosphonooxypyruvate <=> O-Phospho-L-serine. O-Phospho-L-serine + 2-Oxoglutarate <=> 3-Phosphonooxypyruvate + L-Glutamate (R04173, EC 2.6.1.52). Catalysed by phosphoserine aminotransferase: 110105483, 110116088.
(3) O-Phospho-L-serine => L-Serine. O-Phospho-L-serine + H2O <=> L-Serine + Orthophosphate (R00582, EC 3.1.3.3). Catalysed by phosphoserine phosphatase: 110104984.

[Proline biosynthesis, glutamate => proline (module M00015, complete in this genome)]
(1) L-Glutamate => L-Glutamyl 5-phosphate. ATP + L-Glutamate <=> ADP + L-Glutamyl 5-phosphate (R00239, EC 2.7.2.11). Catalysed by delta-1-pyrroline-5-carboxylate synthetase: 110102720.
(2) L-Glutamyl 5-phosphate => L-Glutamate 5-semialdehyde. L-Glutamate 5-semialdehyde + Orthophosphate + NADP+ <=> L-Glutamyl 5-phosphate + NADPH + H+ (R03313, EC 1.2.1.41). Catalysed by delta-1-pyrroline-5-carboxylate synthetase: 110102720.
(3) L-Glutamate 5-semialdehyde => (S)-1-Pyrroline-5-carboxylate. L-Glutamate 5-semialdehyde <=> (S)-1-Pyrroline-5-carboxylate + H2O (R03314). Non-enzymatic.
(4) (S)-1-Pyrroline-5-carboxylate => L-Proline. L-Proline + NADP+ <=> (S)-1-Pyrroline-5-carboxylate + NADPH + H+ (R01251, EC 1.5.1.2). Catalysed by pyrroline-5-carboxylate reductase: 110101145.

[Arginine biosynthesis, ornithine => arginine (module M00844, complete in this genome)]
(1) Carbamoyl phosphate + L-Ornithine => L-Citrulline. Carbamoyl phosphate + L-Ornithine <=> Orthophosphate + L-Citrulline (R01398, EC 2.1.3.3). Catalysed by ornithine carbamoyltransferase: 110095612.
(2) L-Citrulline + L-Aspartate => N-(L-Arginino)succinate. ATP + L-Citrulline + L-Aspartate <=> AMP + Diphosphate + N-(L-Arginino)succinate (R01954, EC 6.3.4.5). Catalysed by argininosuccinate synthase: 110109776.
(3) N-(L-Arginino)succinate => L-Arginine + Fumarate. N-(L-Arginino)succinate <=> Fumarate + L-Arginine (R01086, EC 4.3.2.1). Catalysed by argininosuccinate lyase: 110110454.

[Cysteine biosynthesis, serine => cysteine (module M00021, complete in this genome)]
(1) L-Serine => O-Acetyl-L-serine. L-Serine + Acetyl-CoA <=> O-Acetyl-L-serine + CoA (R00586, EC 2.3.1.30). Catalysed by serine O-acetyltransferase: 110097718, 110100406, 110104691, 110110894.
(2) O-Acetyl-L-serine + Hydrogen sulfide => L-Cysteine. O-Acetyl-L-serine + Hydrogen sulfide <=> L-Cysteine + Acetate (R00897, EC 2.5.1.47). Catalysed by cysteine synthase: 110094379, 110101471, 110103299, 110113840; L-3-cyanoalanine synthase/ cysteine synthase: 110097663.

[Phenylalanine biosynthesis, chorismate => phenylpyruvate => phenylalanine (module M00024, partly present)]
(1) Chorismate => Prephenate. Reaction R01715 (110093101, 110102309, 110109207), as in step 1 of module M00910.
(2) Prephenate => Phenylpyruvate. Prephenate <=> Phenylpyruvate + H2O + CO2 (R01373, EC 4.2.1.51, 4.2.1.91). Catalysed by arogenate/prephenate dehydratase: 110092730, 110093331, 110098535, 110110711.
(3) Phenylpyruvate => L-Phenylalanine. L-Phenylalanine + 2-Oxoglutarate <=> Phenylpyruvate + L-Glutamate (R00694, EC 2.6.1.1, 2.6.1.9). Catalysed by aspartate aminotransferase, chloroplastic: 110105555; histidinol-phosphate aminotransferase: 110114440; aspartate aminotransferase, cytoplasmic: 110109088; aspartate aminotransferase, mitochondrial: 110096935; bifunctional aspartate aminotransferase and glutamate/aspartate-prephenate aminotransferase: 110116229.

[Isoleucine biosynthesis, pyruvate => 2-oxobutanoate (module M00535, partly present)]
(1) Pyruvate => (R)-2-Methylmalate. Reaction R07399. No gene is listed for this step.
(2) (R)-2-Methylmalate => 2-Methylmaleate. (R)-2-Methylmalate <=> 2-Methylmaleate + H2O (R03896, EC 4.2.1.35). Catalysed by 3-isopropylmalate/(R)-2-methylmalate dehydratase large subunit: 110114330; 3-isopropylmalate/(R)-2-methylmalate dehydratase small subunit: 110100565.
(3) 2-Methylmaleate => D-erythro-3-Methylmalate. 2-Methylmaleate + H2O <=> D-erythro-3-Methylmalate (R03898, EC 4.2.1.35). Catalysed by 3-isopropylmalate/(R)-2-methylmalate dehydratase large subunit: 110114330; 3-isopropylmalate/(R)-2-methylmalate dehydratase small subunit: 110100565.
(4) D-erythro-3-Methylmalate => 2-Oxobutanoate. 2-Oxobutanoate + CO2 + NADH + H+ <=> D-erythro-3-Methylmalate + NAD+ (R00994, EC 1.1.1.85). Catalysed by 3-isopropylmalate dehydrogenase: 110095721, 110111067.

[Further reactions]
* N-Acetyl-L-citrulline => L-Citrulline. N-Acetyl-L-citrulline + H2O <=> Acetate + L-Citrulline (R09107, EC 3.5.1.16). Catalysed by acetylornithine deacetylase: 110107705, 110116331.
* L-Threonine => 2-Oxobutanoate. L-Threonine <=> 2-Oxobutanoate + Ammonia (R00996, EC 4.3.1.19). Catalysed by threonine dehydratase: 110104179.
* L-Methionine => S-Adenosyl-L-methionine. Orthophosphate + Diphosphate + S-Adenosyl-L-methionine <=> ATP + L-Methionine + H2O (R00177, EC 2.5.1.6). Catalysed by S-adenosylmethionine synthetase: 110095950, 110099186, 110115448.
* L-Arginine => L-Ornithine + Urea. L-Arginine + H2O <=> L-Ornithine + Urea (R00551, EC 3.5.3.1). Catalysed by arginase: 110095629.
* O-Phospho-L-homoserine => L-Threonine. O-Phospho-L-homoserine + H2O <=> L-Threonine + Orthophosphate (R01466, EC 4.2.3.1). Catalysed by threonine synthase: 110102229.
* D-Fructose 6-phosphate <=> D-Fructose 1,6-bisphosphate. ATP + D-Fructose 6-phosphate <=> ADP + D-Fructose 1,6-bisphosphate (R00756, EC 2.7.1.11). Catalysed by 6-phosphofructokinase 1: 110093006, 110094022, 110103119, 110105822, 110111292, 110112967.
* D-Fructose 1,6-bisphosphate <=> D-Glyceraldehyde 3-phosphate. D-Fructose 1,6-bisphosphate <=> Glycerone phosphate + D-Glyceraldehyde 3-phosphate (R01068, EC 4.1.2.13). Catalysed by fructose-bisphosphate aldolase, class I: 110097108, 110097201, 110104806, 110107472, 110114646.
* 3-(4-Hydroxyphenyl)pyruvate => L-Tyrosine. L-Tyrosine + 2-Oxoglutarate <=> 3-(4-Hydroxyphenyl)pyruvate + L-Glutamate (R00734, EC 2.6.1.1, 2.6.1.9). Catalysed by aspartate aminotransferase, chloroplastic: 110105555; histidinol-phosphate aminotransferase: 110114440; aspartate aminotransferase, cytoplasmic: 110109088; aspartate aminotransferase, mitochondrial: 110096935; bifunctional aspartate aminotransferase and glutamate/aspartate-prephenate aminotransferase: 110116229.
* L-Arogenate => L-Tyrosine. L-Arogenate + NADP+ <=> L-Tyrosine + CO2 + NADPH + H+ (R00733, EC 1.3.1.78). Catalysed by arogenate dehydrogenase (NADP+), plant: 110108381, 110110004.
* D-Ribose 5-phosphate => 5-Phospho-alpha-D-ribose 1-diphosphate. ATP + D-Ribose 5-phosphate <=> AMP + 5-Phospho-alpha-D-ribose 1-diphosphate (R01049, EC 2.7.6.1). Catalysed by ribose-phosphate pyrophosphokinase: 110114247.
* 3-Methyl-2-oxobutanoic acid => alpha-Isopropylmalate. alpha-Isopropylmalate + CoA <=> Acetyl-CoA + 3-Methyl-2-oxobutanoic acid + H2O (R01213, EC 2.3.3.13). Catalysed by 2-isopropylmalate synthase: 110098602, 110101631, 114580508.
* alpha-Isopropylmalate => (2R,3S)-3-Isopropylmalate. (2R,3S)-3-Isopropylmalate <=> alpha-Isopropylmalate (R10170, EC 4.2.1.33). Catalysed by 3-isopropylmalate/(R)-2-methylmalate dehydratase large subunit: 110114330; 3-isopropylmalate/(R)-2-methylmalate dehydratase small subunit: 110100565.
* (2R,3S)-3-Isopropylmalate => 4-Methyl-2-oxopentanoate. (2R,3S)-3-Isopropylmalate + NAD+ <=> 4-Methyl-2-oxopentanoate + CO2 + NADH + H+ (R10052, EC 1.1.1.85). Catalysed by 3-isopropylmalate dehydrogenase: 110095721, 110111067.
* L-Aspartate <=> Oxaloacetate. L-Aspartate + 2-Oxoglutarate <=> Oxaloacetate + L-Glutamate (R00355, EC 2.6.1.1). Catalysed by aspartate aminotransferase, chloroplastic: 110105555; aspartate aminotransferase, cytoplasmic: 110109088; aspartate aminotransferase, mitochondrial: 110096935.
* L-Aspartate => L-Asparagine. ATP + L-Aspartate + L-Glutamine + H2O <=> AMP + Diphosphate + L-Asparagine + L-Glutamate (R00578, EC 6.3.5.4). Catalysed by asparagine synthase (glutamine-hydrolysing): 110106975, 110107927.
* L-Glutamate => L-Glutamine. ATP + L-Glutamate + Ammonia <=> ADP + Orthophosphate + L-Glutamine (R00253, EC 6.3.1.2). Catalysed by glutamine synthetase: 110092480, 110094759, 110103120.
* L-Threonine <=> Glycine. L-Threonine <=> Glycine + Acetaldehyde (R00751, EC 4.1.2.48). Catalysed by threonine aldolase: 110107077.
* Glycine <=> L-Serine. 5,10-Methylenetetrahydrofolate + Glycine + H2O <=> Tetrahydrofolate + L-Serine (R00945, EC 2.1.2.1). Catalysed by glycine hydroxymethyltransferase: 110100608, 110105641, 110114476, 110114684, 110116639.
* L-Serine => Pyruvate. L-Serine <=> Pyruvate + Ammonia (R00220, EC 4.3.1.19). Catalysed by threonine dehydratase: 110104179.
* 2-Oxoglutarate <=> L-Glutamate. L-Alanine + 2-Oxoglutarate <=> Pyruvate + L-Glutamate (R00258, EC 2.6.1.2). Catalysed by alanine transaminase: 110115258, 110115260; glutamate--glyoxylate aminotransferase: 110110983.
* (S)-1-Pyrroline-5-carboxylate => L-Proline. L-Proline + NAD+ <=> (S)-1-Pyrroline-5-carboxylate + NADH + H+ (R01248, EC 1.5.1.2). Catalysed by pyrroline-5-carboxylate reductase: 110101145.
* O-Phospho-L-serine => L-Cysteine. O-Phospho-L-serine + Hydrogen sulfide <=> L-Cysteine + Orthophosphate (R07274, EC 2.5.1.47). Catalysed by cysteine synthase: 110094379, 110101471, 110103299, 110113840.
* O-Acetyl-L-serine => S-Sulfo-L-cysteine. O-Acetyl-L-serine + Thiosulfate <=> S-Sulfo-L-cysteine + Acetate (R03132, EC 2.5.1.144). Catalysed by S-sulfo-L-cysteine synthase (O-acetyl-L-serine-dependent): 110093223.
* L-Histidinol => L-Histidine. L-Histidinol + 2 NAD+ + H2O <=> L-Histidine + 2 NADH + 2 H+ (R01158, EC 1.1.1.23). Catalysed by histidinol dehydrogenase: 110109940.
* L-Leucine <=> 4-Methyl-2-oxopentanoate. L-Leucine + 2-Oxoglutarate <=> 4-Methyl-2-oxopentanoate + L-Glutamate (R01090, EC 2.6.1.42). Catalysed by branched-chain amino acid aminotransferase: 110110320, 110114244, 110114260.

[Other genes on the map]
* 110110468: LOW QUALITY PROTEIN: glutamate synthase 1 [NADH], chloroplastic [K00264; EC 1.4.1.14]

[Modules complete in this genome]
* Lysine biosynthesis, DAP aminotransferase pathway, aspartate => lysine (M00527)
* Valine/isoleucine biosynthesis, pyruvate => valine / 2-oxobutanoate => isoleucine (M00019)
* Serine biosynthesis, glycerate-3P => serine (M00020)
* Cysteine biosynthesis, serine => cysteine (M00021)
* Shikimate pathway, phosphoenolpyruvate + erythrose-4P => chorismate (M00022)
* Tryptophan biosynthesis, chorismate => tryptophan (M00023)
* Histidine biosynthesis, PRPP => histidine (M00026)
* Ornithine biosynthesis, glutamate => ornithine (M00028)
* Tyrosine biosynthesis, chorismate => arogenate => tyrosine (M00040)
* Citrate cycle, first carbon oxidation, oxaloacetate => 2-oxoglutarate (M00010)
* Glycolysis, core module involving three-carbon compounds (M00002)
* PRPP biosynthesis, ribose-5P => PRPP (M00005)
* Pentose phosphate pathway, non-oxidative phase, fructose-6P => ribose-5P (M00007)
* Proline biosynthesis, glutamate => proline (M00015)
* Methionine biosynthesis, aspartate => homoserine => methionine (M00017)
* Threonine biosynthesis, aspartate => homoserine => threonine (M00018)
* Isoleucine biosynthesis, threonine => 2-oxobutanoate => isoleucine (M00570)
* Leucine biosynthesis, 2-oxoisovalerate => 2-oxoisocaproate (M00432)
* Arginine biosynthesis, ornithine => arginine (M00844)
* Phenylalanine biosynthesis, chorismate => arogenate => phenylalanine (M00910)
